One subsystem of Path2Models BMID000000140875, a genome-scale metabolic model of Aeromonas salmonicida (strain A449): 23 reactions and 27 genes.
The model assigns no subsystems; reactions are grouped by the KEGG pathway of their KEGG reaction, so a group may be only a fragment of its pathway. Arrows are two-way because the pipeline did not curate directions.

1. selenophosphate:L-seryl-tRNASec selenium transferase, EC 2.9.1.1
   H(+) + phosphate + L-selenocysteinyl-tRNA(Sec) <=> selenophosphate + L-seryl-tRNA(Sec)  (intracellular)
   Genes: ASA_0322 or ASA_1806

2. L-serine:tRNASec ligase (AMP-forming), EC 6.1.1.11
   H(+) + ATP + L-serine + tRNA(Sec) <=> diphosphate(3-) + AMP + L-seryl-tRNA(Sec)  (intracellular)
   Genes: ASA_2435

3. L-glutamate:tRNA(Glu) ligase (AMP-forming), EC 6.1.1.17, 6.1.1.24
   ATP + L-glutamate + tRNA(Glu) <=> diphosphate(3-) + AMP + L-glutamyl-tRNA(Glu)  (intracellular)
   Genes: ASA_0867

4. L-Isoleucine:tRNA(Ile) ligase (AMP-forming), EC 6.1.1.5
   H(+) + diphosphate(3-) + AMP + L-isoleucyl-tRNA(Ile) <=> L-isoleucine zwitterion + ATP + tRNA(Ile)  (intracellular)
   Genes: ASA_0684

5. L-Asparagine:tRNA(Asn) ligase (AMP-forming), EC 6.1.1.22
   H(+) + diphosphate(3-) + AMP + Asn-tRNA(Asn) <=> L-asparagine zwitterion + ATP + tRNA(Asn)  (intracellular)
   Genes: ASA_2881

6. L-Histidine:tRNA(His) ligase (AMP-forming), EC 6.1.1.21
   H(+) + diphosphate(3-) + AMP + L-histidyl-tRNA(His) <=> L-histidine zwitterion + ATP + tRNA(His)  (intracellular)
   Genes: ASA_2598

7. L-Phenylalanine:tRNA(Ala) ligase (AMP-forming), EC 6.1.1.20
   H(+) + diphosphate(3-) + AMP + L-phenylalanyl-tRNA(Phe) <=> ATP + tRNA(Phe) + L-phenylalanine  (intracellular)
   Genes: ASA_1957 or ASA_1958

8. L-Arginine:tRNA(Arg) ligase (AMP-forming), EC 6.1.1.19
   2 H(+) + diphosphate(3-) + AMP + Arg-tRNA(Arg) <=> ATP + L-argininium(1+) + tRNA(Arg)  (intracellular)
   Genes: ASA_0202

9. L-Glutamine:tRNA(Gln) ligase (AMP-forming), EC 6.1.1.18
   H(+) + diphosphate(3-) + AMP + Gln-tRNA(Gln) <=> ATP + L-glutamine zwitterion + tRNA(Gln)  (intracellular)
   Genes: ASA_2825

10. L-Cysteine:tRNA(Cys) ligase (AMP-forming), EC 6.1.1.16
   H(+) + ATP + L-cysteine zwitterion + tRNA(Cys) <=> diphosphate(3-) + AMP + L-cysteinyl-tRNA(Cys)  (intracellular)
   Genes: ASA_1615

11. glycine:tRNA(Gly) ligase (AMP-forming), EC 6.1.1.14
   H(+) + diphosphate(3-) + AMP + glycyl-tRNA(Gly) <=> glycine + ATP + tRNA(Gly)  (intracellular)
   Genes: ASA_4260 or ASA_4261

12. L-Aspartate:tRNA(Asp) ligase (AMP-forming), EC 6.1.1.12, 6.1.1.23
   ATP + L-aspartate(1-) + tRNA(Asp) <=> diphosphate(3-) + AMP + L-aspartyl-tRNA(Asn)  (intracellular)
   Genes: ASA_2844

13. L-Serine:tRNA(Ser) ligase (AMP-forming), EC 6.1.1.11
   H(+) + diphosphate(3-) + AMP + L-seryl-tRNA(Ser) <=> ATP + L-serine + tRNA(Ser)  (intracellular)
   Genes: ASA_2435

14. L-Methionine:tRNAMet ligase (AMP-forming), EC 6.1.1.10
   H(+) + diphosphate(3-) + AMP + Met-tRNA(Met) <=> ATP + L-methionine zwitterion + tRNA(Met)  (intracellular)
   Genes: ASA_2070

15. L-Valine:tRNAVal ligase (AMP-forming), EC 6.1.1.9
   H(+) + diphosphate(3-) + AMP + L-valyl-tRNA(Val) <=> L-valine zwitterion + ATP + tRNA(Val)  (intracellular)
   Genes: ASA_3821

16. L-Alanine:tRNA(Ala) ligase (AMP-forming), EC 6.1.1.7
   H(+) + diphosphate(3-) + AMP + Ala-tRNA(Ala) <=> ATP + L-alanine zwitterion + tRNA(Ala)  (intracellular)
   Genes: ASA_3811

17. L-Lysine:tRNALys ligase (AMP-forming), EC 6.1.1.6
   H(+) + ATP + L-lysinium(1+) + MNXM95609 <=> diphosphate(3-) + AMP + L-lysyl-tRNA(Lys)  (intracellular)
   Genes: ASA_0940

18. L-Leucine:tRNA(Leu) ligase (AMP-forming), EC 6.1.1.4
   H(+) + diphosphate(3-) + AMP + Leu-tRNA(Leu) <=> L-leucine zwitterion + ATP + tRNA(Leu)  (intracellular)
   Genes: ASA_1068

19. L-Threonine:tRNA(Thr) ligase (AMP-forming), EC 6.1.1.3
   H(+) + diphosphate(3-) + AMP + L-threonyl-tRNA(Thr) <=> L-threonine zwitterion + ATP + tRNA(Thr)  (intracellular)
   Genes: ASA_1953

20. L-Tryptophan -tRNA(Trp) ligase (AMP-forming), EC 6.1.1.2
   H(+) + diphosphate(3-) + AMP + L-tryptophyl-tRNA(Trp) <=> ATP + tRNA(Trp) + L-tryptophan zwitterion  (intracellular)
   Genes: ASA_0045 or ASA_1131

21. L-Tyrosine:tRNA(Tyr) ligase (AMP-forming), EC 6.1.1.1
   H(+) + diphosphate(3-) + AMP + L-tyrosyl-tRNA(Tyr) <=> ATP + L-tyrosine zwitterion + tRNA(Tyr)  (intracellular)
   Genes: ASA_1207 or ASA_3787

22. L-proline:tRNA(Pro) ligase (AMP-forming), EC 6.1.1.15
   H(+) + diphosphate(3-) + AMP + L-prolyl-tRNA(Pro) <=> L-proline + ATP + tRNA(Pro)  (intracellular)
   Genes: ASA_0733

23. 10-Formyltetrahydrofolate:L-methionyl-tRNA N-formyltransferase, EC 2.1.2.9
   (6S)-5,6,7,8-tetrahydrofolate + N-formylmethionyl-tRNA(fMet) <=> 10-formyltetrahydrofolate(2-) + Met-tRNA(Met)  (intracellular)
   Genes: ASA_4141

Subsystem: Aminoacyl-tRNA biosynthesis